2702.334 (emmamglass/Gardnerella_Pangenome): Phenylalanine, tyrosine and tryptophan biosynthesis
Organism: Gardnerella vaginalis
14 reactions and 14 genes.
The model file names no subsystems; reactions are grouped by the subsystem or pathway that their identifiers have in BiGG, VMH, KEGG or MetaCyc, so a group may be only a fragment of its pathway.
Gene identifiers with a prefix, such as gva:HMPREF0424_0911, appear to be sequence matches in KEGG and can belong to other species.

- Shikimate + NADP <-> 3-Dehydroshikimate + NADPH + H+ in the cytosol. Shikimate 5-Dehydrogenase (EC 1.1.1.25, 1.1.1.282), encoded by gva:HMPREF0424_0911 or ptp:RCA23_c30470.
- 5-Dehydroquinate <-> H2O + 3-Dehydroshikimate in the cytosol. 3-DEHYDROQUINATE-DEHYDRATASE-RXN (EC 4.2.1.10), encoded by gva:HMPREF0424_0381.
- Pretyrosine + H+ -> L-Phenylalanine + H2O + CO2 in the cytosol. L-Arogenate hydro-lyase (decarboxylating) (EC 4.2.1.51, 4.2.1.91), encoded by bbay:A4V04_08065 or vfi:VF_1270 or gva:HMPREF0424_0482.
- ATP + Shikimate <-> 3-phosphoshikimate + ADP + H+ in the cytosol. ATP:shikimate 3-phosphotransferase (EC 2.7.1.71), encoded by gva:HMPREF0424_0380.
- Phosphoenolpyruvate + 3-phosphoshikimate -> Phosphate + 5-O--1-Carboxyvinyl-3-phosphoshikimate in the cytosol. 3-Phosphoshikimate 1-Carboxyvinyltransferase (EC 2.5.1.19), encoded by gva:HMPREF0424_0622.
- 5-O--1-Carboxyvinyl-3-phosphoshikimate -> Phosphate + Chorismate in the cytosol. Chorismate Synthase (EC 4.2.3.5), encoded by gva:HMPREF0424_0379.
- Chorismate -> Prephenate in the cytosol. Chorismate Mutase (EC 5.4.99.5), encoded by gva:HMPREF0424_0113 or gva:HMPREF0424_0482.
- Prephenate + NAD -> p-hydroxyphenylpyruvate + NADH + CO2 in the cytosol. Prephenate Dehydrogenase (EC 1.3.1.12), encoded by gva:HMPREF0424_0483.
- H+ + Prephenate -> Phenylpyruvate + H2O + CO2 in the cytosol. Prephenate Dehydratase (EC 4.2.1.51, 4.2.1.91), encoded by bbay:A4V04_08065 or vfi:VF_1270 or gva:HMPREF0424_0482.
- Indoleglycerol phosphate <-> indol + Glyceraldehyde3-phosphate in the cytosol. (1S,2R)-1-C-(Indol-3-Yl)Glycerol 3-Phosphate D-Glyceraldehyde-3-Phosphate-Lyase (EC 4.1.2.8, 4.2.1.20), encoded by gva:HMPREF0424_1349.
- L-Serine + indol -> L-Tryptophan + H2O in the cytosol. L-Serine hydro-lyase (adding indoleglycerol-phosphate) (EC 4.2.1.122, 4.2.1.20), encoded by gva:HMPREF0424_1349.
- Phosphoenolpyruvate + H2O + D-Erythrose4-phosphate -> Phosphate + DAHP in the cytosol. Dahpsyn-Rxn.N (EC 2.5.1.54, 4.1.2.15), encoded by gva:HMPREF0424_0218.
- DAHP -> 5-Dehydroquinate + Phosphate in the cytosol. 3-Dehydroquinate-Synthase-Rxn.D (EC 4.2.3.4), encoded by gva:HMPREF0424_0380.
- Anthranilate + PRPP -> N-5-phosphoribosyl-anthranilate + PPi + H+ in the cytosol. ANPRT (EC 2.4.2.18), encoded by daa:AKL17_1428.